Aedes_orthofinder_Recon3D (natJimenez/eukaryo_methods): Pyrimidine metabolism
Organism: Homo sapiens
8 reactions and 7 genes.
The model file names no subsystems; reactions are grouped by the subsystem or pathway that their identifiers have in BiGG, VMH, KEGG or MetaCyc, so a group may be only a fragment of its pathway.

1. DUTP diphosphatase (DUTPDPm), EC 3.6.1.-, 3.6.1.23, 3.6.1.9
   DUTP + H2O => DUMP + H+ + Diphosphate  (mitochondria)
   Genes: (5576571) or (5570828)

2. Thymidine kinase (ATP:thymidine) (TMDK1m), EC 2.7.1.145, 2.7.1.21
   ATP + Thymidine => ADP + DTMP + H+  (mitochondria)
   Genes: 5579214

3. Cytidylate kinase (CMP),nuclear (CYTK1n), EC 2.7.4.25, 2.7.4.14
   ATP + CMP <=> ADP + CDP  (nucleus)
   Genes: 5570159

4. Deoxyuridine kinase (ATP:Deoxyuridine), mitochondrial (DURIK1m), EC 2.7.1.145, 2.7.1.21
   ATP + Deoxyuridine => ADP + DUMP + H+  (mitochondria)
   Genes: 5579214

5. DUTP diphosphatase, nuclear (DUTPDPn), EC 3.6.1.-, 3.6.1.23, 3.6.1.9
   DUTP + H2O => DUMP + H+ + Diphosphate  (nucleus)
   Genes: 5576571

6. DCMP deaminase (DCMPDA), EC 3.5.4.12
   DCMP + H2O + H+ <=> DUMP + Ammonium  (cytosol)
   Genes: 5564022

7. DUTP:cytidine 5'-phosphotransferase (DUTCP), EC 2.7.1.48
   Cytidine + DUTP <=> CMP + DUDP + H+  (cytosol)
   Genes: 5571454

8. DUTP:uridine 5'-phosphotransferase (DUTUP), EC 2.7.1.48
   DUTP + Uridine <=> DUDP + H+ + UMP  (cytosol)
   Genes: (5571454) or (5574636)

Genes: 5576571, 5570828, 5579214, 5570159, 5564022, 5571454, 5574636